Propanoate metabolism in Staphylococcus aureus subsp. aureus USA300_FPR3757
Subsystem of Path2Models BMID000000140897, a genome-scale metabolic model of Staphylococcus aureus subsp. aureus USA300_FPR3757. It holds 12 reactions and 18 genes.
The model assigns no subsystems; reactions are grouped by the KEGG pathway of their KEGG reaction, so a group may be only a fragment of its pathway. Arrows are two-way because the pipeline did not curate directions.

1. Acetyl-CoA:acetyl-CoA C-acetyltransferase (MNXR341_i), EC 2.3.1.16, 2.3.1.9
   CoA + acetoacetyl-CoA(4-) <-> 2 acetyl-CoA(4-)  (intracellular)
   Genes: SAUSA300_0355 or SAUSA300_0560

2. Acetyl-CoA:carbon-dioxide ligase (ADP-forming) (MNXR358_i), EC 6.4.1.2
   H(+) + malonyl-CoA(5-) + ADP + phosphate <-> acetyl-CoA(4-) + ATP + bicarbonate  (intracellular)
   Genes: SAUSA300_1475 or SAUSA300_1476 or SAUSA300_1563 or SAUSA300_1564 or SAUSA300_1646 or SAUSA300_1647

3. beta-alanine:2-oxoglutarate aminotransferase (MNXR32735_i), EC 2.6.1.19, 2.6.1.55
   3-oxopropanoate + L-glutamate <-> beta-alanine zwitterion + 2-oxoglutarate  (intracellular)
   Genes: SAUSA300_2539

4. L-Alanine:3-oxopropanoate aminotransferase (MNXR738_i), EC 2.6.1.18
   3-oxopropanoate + L-alanine zwitterion <-> beta-alanine zwitterion + pyruvate  (intracellular)
   Genes: SAUSA300_2539

5. ATP:propanoate adenylyltransferase (MNXR5887_i), EC 2.8.3.1, 6.2.1.1, 6.2.1.17
   H(+) + ATP + propionate <-> diphosphate(3-) + propanoyl-AMP(1-)  (intracellular)
   Genes: SAUSA300_1679 or SAUSA300_2542

6. Propionyladenylate:CoA propionyltransferase (MNXR5630_i), EC 6.2.1.1, 6.2.1.17
   H(+) + AMP + propionyl-CoA(4-) <-> CoA + propanoyl-AMP(1-)  (intracellular)
   Genes: SAUSA300_1679 or SAUSA300_2542

7. ATP:propanoate phosphotransferase (MNXR4375_i), EC 2.7.2.1, 2.7.2.15
   ATP + propionate <-> propanoyl phosphate + ADP  (intracellular)
   Genes: SAUSA300_1657

8. propanoyl-CoA:phosphate propanoyltransferase (MNXR4501_i), EC 2.3.1.8, 2.3.1.n10
   CoA + propanoyl phosphate <-> propionyl-CoA(4-) + phosphate  (intracellular)
   Genes: SAUSA300_0570

9. propanoyl-CoA:formate C-propanoyltransferase (MNXR3938_i), EC 2.3.1.54
   formate + propionyl-CoA(4-) <-> CoA + 2-oxobutanoate  (intracellular)
   Genes: SAUSA300_0220

10. 2-Hydroxybutyrate:NAD+ oxidoreductase (MNXR96_i), EC 1.1.1.27
   H(+) + NADH(2-) + 2-oxobutanoate <-> 2-hydroxybutyrate + NAD(+)  (intracellular)
   Genes: SAUSA300_0235 or SAUSA300_2537

11. Succinate:CoA ligase (ADP-forming) (MNXR4958_i), EC 6.2.1.4, 6.2.1.5
   ADP + phosphate + succinyl-CoA(5-) <-> CoA + succinate(2-) + ATP  (intracellular)
   Genes: SAUSA300_1138 or SAUSA300_1139

12. Succinate:CoA ligase (GDP-forming) (MNXR55927_i), EC 6.2.1.4
   H(+) + CoA + succinate(2-) + GTP <-> GDP(2-) + phosphate + succinyl-CoA(5-)  (intracellular)
   Genes: SAUSA300_1138 or SAUSA300_1139